A KEGG organism pathway
Organism: Bifidobacterium longum subsp. longum BBMN68 (Prokaryotes > Bacteria > Actinomycetota > Bifidobacterium)
The steps and any description are KEGG's general ones. This genome's genes are matched to them by orthology.

Reactions:
- L-Alanine <=> D-Alanine (R00401, EC 5.1.1.1). Catalysed by alanine racemase: alr (BBMN68_910).
- D-Alanine => D-Alanyl-D-alanine. ATP + 2 D-Alanine <=> ADP + Orthophosphate + D-Alanyl-D-alanine (R01150, EC 6.3.2.4). Catalysed by D-alanine-D-alanine ligase: ddlA (BBMN68_1107).
- D-Glutamate => 5-Oxo-D-proline. D-Glutamate <=> 5-Oxo-D-proline + H2O (R01583, EC 4.2.1.48). Catalysed by D-glutamate cyclase: BBMN68_890.
- D-Glutamate => UDP-N-acetylmuramoyl-L-alanyl-D-glutamate. ATP + UDP-N-acetylmuramoyl-L-alanine + D-Glutamate <=> ADP + Orthophosphate + UDP-N-acetylmuramoyl-L-alanyl-D-glutamate (R02783, EC 6.3.2.9). Catalysed by UDP-N-acetylmuramoylalanine--D-glutamate ligase: murD (BBMN68_207).
- L-Glutamate <=> D-Glutamate (R00260, EC 5.1.1.3). Catalysed by glutamate racemase: murI (BBMN68_132).
- LL-2,6-Diaminoheptanedioate <=> meso-2,6-Diaminoheptanedioate (R02735, EC 5.1.1.7). Catalysed by diaminopimelate epimerase: dapF (BBMN68_133).
- meso-2,6-Diaminoheptanedioate => L-Lysine. meso-2,6-Diaminoheptanedioate <=> L-Lysine + CO2 (R00451, EC 4.1.1.20). Catalysed by diaminopimelate decarboxylase: lysA (BBMN68_1531).

Name of this pathway: D-Amino acid metabolism - Bifidobacterium longum subsp. longum BBMN68
KEGG pathway blb00470
Class: Metabolism > Metabolism of other amino acids
